Pathway: Nucleotide metabolism - Kozakia baliensis
KEGG pathway kba01232
Organism: Kozakia baliensis (Prokaryotes > Bacteria > Alphaproteobacteria > Kozakia)
Projected from a reference pathway through KEGG orthologs, so not all of it need apply to this organism.
Only part of this genome's gene assignments is listed here.
Class: Pathway map

## Deoxyribonucleotide biosynthesis, ADP/GDP/CDP/UDP => dATP/dGTP/dCTP/dUTP (module M00053, complete in this genome)
1) ADP => dADP. dADP + Thioredoxin disulfide + H2O <=> Thioredoxin + ADP (R02017, EC 1.17.4.1). Catalysed by ribonucleoside-diphosphate reductase alpha chain: A0U89_04415, A0U89_12480; ribonucleoside-diphosphate reductase beta chain: A0U89_04425.
2) dADP <=> dATP. ATP + dADP <=> ADP + dATP (R01137, EC 2.7.4.6). Catalysed by nucleoside-diphosphate kinase: ndk (A0U89_03940).
3) New starting compound: GDP => dGDP. dGDP + Thioredoxin disulfide + H2O <=> GDP + Thioredoxin (R02019, EC 1.17.4.1). Catalysed by ribonucleoside-diphosphate reductase alpha chain: A0U89_04415, A0U89_12480; ribonucleoside-diphosphate reductase beta chain: A0U89_04425.
4) dGDP <=> dGTP. ATP + dGDP <=> ADP + dGTP (R01857, EC 2.7.4.6). Catalysed by nucleoside-diphosphate kinase: ndk.
5) New starting compound: CDP => dCDP. dCDP + Thioredoxin disulfide + H2O <=> Thioredoxin + CDP (R02024, EC 1.17.4.1). Catalysed by ribonucleoside-diphosphate reductase alpha chain: A0U89_04415, A0U89_12480; ribonucleoside-diphosphate reductase beta chain: A0U89_04425.
6) dCDP <=> dCTP. ATP + dCDP <=> ADP + dCTP (R02326, EC 2.7.4.6). Catalysed by nucleoside-diphosphate kinase: ndk.
7) New starting compound: UDP <=> dUDP. dUDP + Thioredoxin disulfide + H2O <=> Thioredoxin + UDP (R02018, EC 1.17.4.1). Catalysed by ribonucleoside-diphosphate reductase alpha chain: A0U89_04415, A0U89_12480; ribonucleoside-diphosphate reductase beta chain: A0U89_04425.
8) dUDP <=> dUTP. ATP + dUDP <=> ADP + dUTP (R02331, EC 2.7.4.6). Catalysed by nucleoside-diphosphate kinase: ndk.

## Pyrimidine deoxyribonucleotide biosynthesis, UDP => dTTP (module M00938, complete in this genome)
1) UDP <=> dUDP. Reaction R02018 (A0U89_04415, A0U89_12480, A0U89_04425), as in step 7 of module M00053.
2) dUDP <=> dUTP. Reaction R02331 (ndk), as in step 8 of module M00053.
3) dUTP => dUMP. dUTP + H2O <=> dUMP + Diphosphate (R02100, EC 3.6.1.23). Catalysed by dUTP diphosphatase: A0U89_07395.
4) dUMP => dTMP. 5,10-Methylenetetrahydrofolate + dUMP + NADPH + H+ <=> Tetrahydrofolate + dTMP + NADP+ (R06613, EC 2.1.1.148). Catalysed by thymidylate synthase (FAD): A0U89_10190.
5) dTMP => dTDP. ATP + dTMP <=> ADP + dTDP (R02094, EC 2.7.4.9). Catalysed by dTMP kinase: A0U89_07530.
6) dTDP <=> dTTP. ATP + dTDP <=> ADP + dTTP (R02093, EC 2.7.4.6). Catalysed by nucleoside-diphosphate kinase: ndk.

## Guanine ribonucleotide biosynthesis, IMP => GDP,GTP (module M00050, complete in this genome)
1) IMP => Xanthosine 5'-phosphate. IMP + NAD+ + H2O <=> Xanthosine 5'-phosphate + NADH + H+ (R01130, EC 1.1.1.205). Catalysed by IMP dehydrogenase: A0U89_06535.
2) Xanthosine 5'-phosphate => GMP. ATP + Xanthosine 5'-phosphate + Ammonia <=> AMP + Diphosphate + GMP (R01230, EC 6.3.5.2). Catalysed by GMP synthase (glutamine-hydrolysing): guaA (A0U89_04145). Alternatively: ATP + Xanthosine 5'-phosphate + L-Glutamine + H2O <=> AMP + Diphosphate + GMP + L-Glutamate (R01231, EC 6.3.5.2). Catalysed by GMP synthase (glutamine-hydrolysing): guaA.
3) GMP <=> GDP. ATP + GMP <=> ADP + GDP (R00332, EC 2.7.4.8). Catalysed by guanylate kinase: A0U89_00375.
4) GDP <=> GTP. ATP + GDP <=> ADP + GTP (R00330, EC 2.7.4.6). Catalysed by nucleoside-diphosphate kinase: ndk.

## Pyrimidine ribonucleotide biosynthesis, UMP => UDP/UTP,CDP/CTP (module M00052, complete in this genome)
1) UMP <=> UDP. ATP + UMP <=> ADP + UDP (R00158, EC 2.7.4.22). Catalysed by uridylate kinase: pyrH (A0U89_03330).
2) UDP <=> UTP. ATP + UDP <=> ADP + UTP (R00156, EC 2.7.4.6). Catalysed by nucleoside-diphosphate kinase: ndk.
3) UTP => CTP. ATP + UTP + Ammonia <=> ADP + Orthophosphate + CTP (R00571, EC 6.3.4.2). Catalysed by CTP synthase: A0U89_06620. Alternatively: ATP + UTP + L-Glutamine + H2O <=> ADP + Orthophosphate + CTP + L-Glutamate (R00573, EC 6.3.4.2). Catalysed by CTP synthase: A0U89_06620.
4) CTP <=> CDP. ATP + CDP <=> ADP + CTP (R00570, EC 2.7.4.6). Catalysed by nucleoside-diphosphate kinase: ndk.

## Adenine ribonucleotide degradation, AMP => Urate (module M00958, complete in this genome)
1) AMP => IMP. Reaction R00181.
2) IMP => Inosine. IMP + H2O <=> Inosine + Orthophosphate (R01126, EC 3.1.3.5). Catalysed by 5'/3'-nucleotidase: A0U89_10805.
3) From the substrate of step 1: AMP => Adenosine. AMP + H2O <=> Adenosine + Orthophosphate (R00183, EC 3.1.3.5). Catalysed by 5'/3'-nucleotidase: A0U89_10805.
4) Adenosine => Inosine. Adenosine + H2O <=> Inosine + Ammonia (R01560, EC 3.5.4.4). Catalysed by adenosine deaminase: A0U89_01290; purine-nucleoside/S-methyl-5'-thioadenosine phosphorylase / adenosine deaminase: A0U89_12380.
5) Inosine <=> Hypoxanthine. Inosine + Orthophosphate <=> Hypoxanthine + alpha-D-Ribose 1-phosphate (R01863, EC 2.4.2.1). Catalysed by purine-nucleoside/S-methyl-5'-thioadenosine phosphorylase / adenosine deaminase: A0U89_12380.
6) Hypoxanthine => Xanthine. Hypoxanthine + NAD+ + H2O <=> Xanthine + NADH + H+ (R01768, EC 1.17.1.4). Catalysed by xanthine dehydrogenase small subunit: A0U89_01320; xanthine dehydrogenase large subunit: A0U89_01325.
7) Xanthine => Urate. Xanthine + NAD+ + H2O <=> Urate + NADH + H+ (R02103, EC 1.17.1.4). Catalysed by xanthine dehydrogenase small subunit: A0U89_01320; xanthine dehydrogenase large subunit: A0U89_01325.

## Adenine ribonucleotide biosynthesis, IMP => ADP,ATP (module M00049, complete in this genome)
1) IMP => N6-(1,2-Dicarboxyethyl)-AMP. GTP + IMP + L-Aspartate <=> GDP + Orthophosphate + N6-(1,2-Dicarboxyethyl)-AMP (R01135, EC 6.3.4.4). Catalysed by adenylosuccinate synthase: A0U89_10430.
2) N6-(1,2-Dicarboxyethyl)-AMP => AMP. N6-(1,2-Dicarboxyethyl)-AMP <=> Fumarate + AMP (R01083, EC 4.3.2.2). Catalysed by adenylosuccinate lyase: A0U89_06710.
3) AMP <=> ADP. ATP + AMP <=> 2 ADP (R00127, EC 2.7.4.3). Catalysed by adenylate kinase: A0U89_09720.
4) ADP <=> ATP. ATP + NDP <=> ADP + Nucleoside triphosphate (R00331, EC 2.7.4.6). Catalysed by nucleoside-diphosphate kinase: ndk.

## Guanine ribonucleotide degradation, GMP => Urate (module M00959, partly present)
1) GMP => Guanosine. GMP + H2O <=> Guanosine + Orthophosphate (R01227, EC 3.1.3.5). Catalysed by 5'/3'-nucleotidase: A0U89_10805.
2) Guanosine <=> Guanine. Guanosine + Orthophosphate <=> Guanine + alpha-D-Ribose 1-phosphate (R02147, EC 2.4.2.1). Catalysed by purine-nucleoside/S-methyl-5'-thioadenosine phosphorylase / adenosine deaminase: A0U89_12380.
3) Guanine => Xanthine. Reaction R01676.
4) Xanthine => Urate. Reaction R02103 (A0U89_01320, A0U89_01325), as in step 7 of module M00958.

## Further reactions
* AMP => Adenine. AMP + H2O <=> Adenine + D-Ribose 5-phosphate (R00182, EC 3.2.2.4). Catalysed by AMP nucleosidase: A0U89_03530.
* Adenine <=> AMP. AMP + Diphosphate <=> Adenine + 5-Phospho-alpha-D-ribose 1-diphosphate (R00190, EC 2.4.2.7). Catalysed by adenine phosphoribosyltransferase: A0U89_12840.
* Adenine => Hypoxanthine. Adenine + H2O <=> Hypoxanthine + Ammonia (R01244, EC 3.5.4.2). Catalysed by adenine deaminase: A0U89_01430.
* dGTP => Deoxyguanosine. dGTP + H2O <=> Deoxyguanosine + Triphosphate (R01856, EC 3.1.5.1). Catalysed by dGTPase: A0U89_09300.
* dGMP => Deoxyguanosine. dGMP + H2O <=> Deoxyguanosine + Orthophosphate (R01968, EC 3.1.3.5). Catalysed by 5'/3'-nucleotidase: A0U89_10805.
* Guanine => GMP. GMP + Diphosphate <=> Guanine + 5-Phospho-alpha-D-ribose 1-diphosphate (R01229, EC 2.4.2.22). Catalysed by xanthine phosphoribosyltransferase: A0U89_08370.
* dGMP <=> dGDP. ATP + dGMP <=> ADP + dGDP (R02090, EC 2.7.4.8). Catalysed by guanylate kinase: A0U89_00375.
* Uracil => UMP. UMP + Diphosphate <=> Uracil + 5-Phospho-alpha-D-ribose 1-diphosphate (R00966, EC 2.4.2.9). Catalysed by uracil phosphoribosyltransferase: A0U89_09580.
* UMP => Uridine. UMP + H2O <=> Uridine + Orthophosphate (R00963, EC 3.1.3.5). Catalysed by 5'/3'-nucleotidase: A0U89_10805.
* CMP => Cytidine. CMP + H2O <=> Cytidine + Orthophosphate (R00511, EC 3.1.3.5). Catalysed by 5'/3'-nucleotidase: A0U89_10805.
* CMP <=> CDP. ATP + CMP <=> ADP + CDP (R00512, EC 2.7.4.25). Catalysed by CMP/dCMP kinase: A0U89_02710.
* Cytidine => Uridine. Cytidine + H2O <=> Uridine + Ammonia (R01878, EC 3.5.4.5). Catalysed by cytidine deaminase: A0U89_04110.
* dUMP => dUDP. ATP + dUMP <=> ADP + dUDP (R02098, EC 2.7.4.9). Catalysed by dTMP kinase: A0U89_07530.
* dUMP => Deoxyuridine. dUMP + H2O <=> Deoxyuridine + Orthophosphate (R02102, EC 3.1.3.5). Catalysed by 5'/3'-nucleotidase: A0U89_10805.
* Deoxyuridine => dUMP. ATP + Deoxyuridine <=> ADP + dUMP (R02099, EC 2.7.1.21). Catalysed by thymidine kinase: A0U89_04585.
* dCMP => Deoxycytidine. dCMP + H2O <=> Deoxycytidine + Orthophosphate (R01664, EC 3.1.3.5). Catalysed by 5'/3'-nucleotidase: A0U89_10805.
* dCMP <=> dCDP. ATP + dCMP <=> ADP + dCDP (R01665, EC 2.7.4.25). Catalysed by CMP/dCMP kinase: A0U89_02710.
* Deoxycytidine => Deoxyuridine. Deoxycytidine + H2O <=> Deoxyuridine + Ammonia (R02485, EC 3.5.4.5). Catalysed by cytidine deaminase: A0U89_04110.
* dCTP => dUTP. dCTP + H2O <=> dUTP + Ammonia (R02325, EC 3.5.4.13). Catalysed by dCTP deaminase: dcd (A0U89_12055).
* dTMP => Thymidine. dTMP + H2O <=> Thymidine + Orthophosphate (R01569, EC 3.1.3.5). Catalysed by 5'/3'-nucleotidase: A0U89_10805.
* Thymidine => dTMP. ATP + Thymidine <=> ADP + dTMP (R01567, EC 2.7.1.21). Catalysed by thymidine kinase: A0U89_04585.
* dTTP => dTMP. dTTP + H2O <=> dTMP + Diphosphate (R11323, EC 3.6.1.9). Catalysed by nucleoside triphosphate diphosphatase: A0U89_10470.
* Adenosine <=> Adenine. Adenosine + Orthophosphate <=> Adenine + alpha-D-Ribose 1-phosphate (R01561, EC 2.4.2.1). Catalysed by purine-nucleoside/S-methyl-5'-thioadenosine phosphorylase / adenosine deaminase: A0U89_12380.
* Xanthine => Xanthosine 5'-phosphate. Xanthosine 5'-phosphate + Diphosphate <=> Xanthine + 5-Phospho-alpha-D-ribose 1-diphosphate (R02142, EC 2.4.2.22). Catalysed by xanthine phosphoribosyltransferase: A0U89_08370.
* Xanthosine 5'-phosphate => Xanthosine. Xanthosine 5'-phosphate + H2O <=> Xanthosine + Orthophosphate (R02719, EC 3.1.3.5). Catalysed by 5'/3'-nucleotidase: A0U89_10805.
* ATP => AMP. ATP + H2O <=> AMP + Diphosphate (R00087, EC 3.6.1.9). Catalysed by nucleoside triphosphate diphosphatase: A0U89_10470.
* GTP => GMP. GTP + H2O <=> GMP + Diphosphate (R00426, EC 3.6.1.9). Catalysed by nucleoside triphosphate diphosphatase: A0U89_10470.
* UTP => UMP. UTP + H2O <=> UMP + Diphosphate (R00662, EC 3.6.1.9). Catalysed by nucleoside triphosphate diphosphatase: A0U89_10470.
* CTP => CMP. CTP + H2O <=> CMP + Diphosphate (R00515, EC 3.6.1.9). Catalysed by nucleoside triphosphate diphosphatase: A0U89_10470.
* XTP => Xanthosine 5'-phosphate. XTP + H2O <=> Xanthosine 5'-phosphate + Diphosphate (R02720, EC 3.6.1.66). Catalysed by XTP/dITP diphosphohydrolase: A0U89_11525.
* dIDP <=> dITP. ATP + dIDP <=> ADP + dITP (R03530, EC 2.7.4.6). Catalysed by nucleoside-diphosphate kinase: ndk.
* dITP => 2'-Deoxyinosine 5'-phosphate. dITP + H2O <=> 2'-Deoxyinosine 5'-phosphate + Diphosphate (R03531, EC 3.6.1.66). Catalysed by XTP/dITP diphosphohydrolase: A0U89_11525.
* 2'-Deoxyinosine 5'-phosphate => Deoxyinosine. 2'-Deoxyinosine 5'-phosphate + H2O <=> Deoxyinosine + Orthophosphate (R12958, EC 3.1.3.5). Catalysed by 5'/3'-nucleotidase: A0U89_10805.
* IDP <=> ITP. ATP + IDP <=> ADP + ITP (R00722, EC 2.7.4.6). Catalysed by nucleoside-diphosphate kinase: ndk.
* dAMP <=> dADP. ATP + dAMP <=> ADP + dADP (R01547, EC 2.7.4.3). Catalysed by adenylate kinase: A0U89_09720.
* dAMP => Deoxyadenosine. dAMP + H2O <=> Deoxyadenosine + Orthophosphate (R02088, EC 3.1.3.5). Catalysed by 5'/3'-nucleotidase: A0U89_10805.
* Deoxyadenosine => Deoxyinosine. Deoxyadenosine + H2O <=> Deoxyinosine + Ammonia (R02556, EC 3.5.4.4). Catalysed by adenosine deaminase: A0U89_01290.

## Modules complete in this genome
* Adenine ribonucleotide biosynthesis, IMP => ADP,ATP (M00049)
* Guanine ribonucleotide biosynthesis, IMP => GDP,GTP (M00050)
* Pyrimidine ribonucleotide biosynthesis, UMP => UDP/UTP,CDP/CTP (M00052)
* Deoxyribonucleotide biosynthesis, ADP/GDP/CDP/UDP => dATP/dGTP/dCTP/dUTP (M00053)
* Pyrimidine deoxyribonucleotide biosynthesis, UDP => dTTP (M00938)
* Adenine ribonucleotide degradation, AMP => Urate (M00958)
